Pathway: Glycine, serine and threonine metabolism - Moritella sp. 24
KEGG pathway mori00260
Organism: Moritella sp. 24 (Prokaryotes > Bacteria > other Gammaproteobacteria > Alteromonadales)
Derived from the reference map by orthology, which does not show that the pathway is active here.
Only part of this genome's gene assignments is listed here.
Class: Metabolism > Amino acid metabolism

Reactions:
* L-Aspartate => 4-Phospho-L-aspartate. ATP + L-Aspartate <=> ADP + 4-Phospho-L-aspartate (R00480, EC 2.7.2.4). Catalysed by bifunctional aspartokinase / homoserine dehydrogenase 1: thrA (HWV00_04220).
* L-Aspartate 4-semialdehyde <=> L-Homoserine. L-Homoserine + NAD+ <=> L-Aspartate 4-semialdehyde + NADH + H+ (R01773, EC 1.1.1.3). Catalysed by bifunctional aspartokinase / homoserine dehydrogenase 1: thrA.
* L-Aspartate 4-semialdehyde <=> L-Homoserine. L-Homoserine + NADP+ <=> L-Aspartate 4-semialdehyde + NADPH + H+ (R01775, EC 1.1.1.3). Catalysed by bifunctional aspartokinase / homoserine dehydrogenase 1: thrA.
* L-Serine => Pyruvate. L-Serine <=> Pyruvate + Ammonia (R00220, EC 4.3.1.19). Catalysed by threonine dehydratase: ilvA (HWV00_20485).
* [Protein]-S8-aminomethyldihydrolipoyllysine + Tetrahydrofolate <=> Dihydrolipoylprotein + 5,10-Methylenetetrahydrofolate + Ammonia (R04125, EC 2.1.2.10). Catalysed by glycine cleavage system T protein (aminomethyltransferase): gcvT (HWV00_04315).
* L-Threonine => 2-Oxobutanoate. L-Threonine <=> 2-Oxobutanoate + Ammonia (R00996, EC 4.3.1.19). Catalysed by threonine dehydratase: ilvA.
